# Biosynthesis of cofactors - Bacillus pumilus SAFR-032 (part 1 of 2)
KEGG pathway bpu01240
Organism: Bacillus pumilus SAFR-032 (Prokaryotes > Bacteria > Bacilli > Bacillus)
Genes are placed on KEGG's reference pathway by orthology. The organism may not use every step.
Class: Pathway map

[Riboflavin biosynthesis, plants and bacteria, GTP => riboflavin/FMN/FAD (module M00125, complete in this genome)]
1) GTP => 2,5-Diamino-6-(5-phospho-D-ribosylamino)pyrimidin-4(3H)-one. GTP + 4 H2O <=> Formate + 2,5-Diamino-6-(5-phospho-D-ribosylamino)pyrimidin-4(3H)-one + 2 Orthophosphate (R00425, EC 3.5.4.25). Catalysed by GTP cyclohydrolase II: BPUM_0700, BPUM_3531.
2) 2,5-Diamino-6-(5-phospho-D-ribosylamino)pyrimidin-4(3H)-one => 5-Amino-6-(5'-phosphoribosylamino)uracil. 2,5-Diamino-6-(5-phospho-D-ribosylamino)pyrimidin-4(3H)-one + H2O <=> 5-Amino-6-(5'-phosphoribosylamino)uracil + Ammonia (R03459, EC 3.5.4.26). Catalysed by diaminohydroxyphosphoribosylaminopyrimidine deaminase / 5-amino-6-(5-phosphoribosylamino)uracil reductase: BPUM_0703, BPUM_3532.
3) 5-Amino-6-(5'-phosphoribosylamino)uracil => 5-Amino-6-(5'-phospho-D-ribitylamino)uracil. 5-Amino-6-(5'-phospho-D-ribitylamino)uracil + NADP+ <=> 5-Amino-6-(5'-phosphoribosylamino)uracil + NADPH + H+ (R03458, EC 1.1.1.193). Catalysed by diaminohydroxyphosphoribosylaminopyrimidine deaminase / 5-amino-6-(5-phosphoribosylamino)uracil reductase: BPUM_0703, BPUM_3532.
4) 5-Amino-6-(5'-phospho-D-ribitylamino)uracil => 5-Amino-6-(1-D-ribitylamino)uracil. 5-Amino-6-(5'-phospho-D-ribitylamino)uracil + H2O <=> 5-Amino-6-(1-D-ribitylamino)uracil + Orthophosphate (R07280, EC 3.1.3.104). Catalysed by 5-amino-6-(5-phospho-D-ribitylamino)uracil phosphatase: BPUM_0378, BPUM_1037, BPUM_3254.
5) New starting compound: D-Ribulose 5-phosphate => L-3,4-Dihydroxybutan-2-one 4-phosphate. D-Ribulose 5-phosphate <=> L-3,4-Dihydroxybutan-2-one 4-phosphate + Formate (R07281, EC 4.1.99.12). Catalysed by 3,4-dihydroxy 2-butanone 4-phosphate synthase: BPUM_2060.
6) 5-Amino-6-(1-D-ribitylamino)uracil + L-3,4-Dihydroxybutan-2-one 4-phosphate => 6,7-Dimethyl-8-(D-ribityl)lumazine. 5-Amino-6-(1-D-ribitylamino)uracil + L-3,4-Dihydroxybutan-2-one 4-phosphate <=> 6,7-Dimethyl-8-(D-ribityl)lumazine + 2 H2O + Orthophosphate (R04457, EC 2.5.1.78). Catalysed by 6,7-dimethyl-8-ribityllumazine synthase: BPUM_2059.
7) 6,7-Dimethyl-8-(D-ribityl)lumazine => Riboflavin. 2 6,7-Dimethyl-8-(D-ribityl)lumazine <=> Riboflavin + 5-Amino-6-(1-D-ribitylamino)uracil (R00066, EC 2.5.1.9). Catalysed by riboflavin synthase: BPUM_2061.
8) Riboflavin => FMN. ATP + Riboflavin <=> ADP + FMN (R00549, EC 2.7.1.26). Catalysed by riboflavin kinase / FMN adenylyltransferase: BPUM_1570.
9) FMN => FAD. ATP + FMN <=> Diphosphate + FAD (R00161, EC 2.7.7.2). Catalysed by riboflavin kinase / FMN adenylyltransferase: BPUM_1570.

[Menaquinone biosynthesis, chorismate (+ polyprenyl-PP) => menaquinol (module M00116, complete in this genome)]
1) Chorismate <=> Isochorismate (R01717, EC 5.4.4.2). Catalysed by menaquinone-specific isochorismate synthase: BPUM_2719.
2) Isochorismate => 2-Succinyl-5-enolpyruvyl-6-hydroxy-3-cyclohexene-1-carboxylate. Isochorismate + 2-Oxoglutarate <=> 2-Succinyl-5-enolpyruvyl-6-hydroxy-3-cyclohexene-1-carboxylate + CO2 (R08165, EC 2.2.1.9). Catalysed by 2-succinyl-5-enolpyruvyl-6-hydroxy-3-cyclohexene-1-carboxylate synthase: BPUM_2718.
3) 2-Succinyl-5-enolpyruvyl-6-hydroxy-3-cyclohexene-1-carboxylate => (1R,6R)-6-Hydroxy-2-succinylcyclohexa-2,4-diene-1-carboxylate. 2-Succinyl-5-enolpyruvyl-6-hydroxy-3-cyclohexene-1-carboxylate <=> (1R,6R)-6-Hydroxy-2-succinylcyclohexa-2,4-diene-1-carboxylate + Pyruvate (R08166, EC 4.2.99.20). Catalysed by 2-succinyl-6-hydroxy-2,4-cyclohexadiene-1-carboxylate synthase: BPUM_2717.
4) (1R,6R)-6-Hydroxy-2-succinylcyclohexa-2,4-diene-1-carboxylate => 2-Succinylbenzoate. 2-Succinylbenzoate + H2O <=> (1R,6R)-6-Hydroxy-2-succinylcyclohexa-2,4-diene-1-carboxylate (R04031, EC 4.2.1.113). Catalysed by o-succinylbenzoate synthase: BPUM_2714.
5) 2-Succinylbenzoate => 2-Succinylbenzoyl-CoA. ATP + 2-Succinylbenzoate + CoA <=> AMP + Diphosphate + 2-Succinylbenzoyl-CoA (R04030, EC 6.2.1.26). Catalysed by o-succinylbenzoate---CoA ligase: BPUM_2715.
6) 2-Succinylbenzoyl-CoA => 1,4-Dihydroxy-2-naphthoyl-CoA. 2-Succinylbenzoyl-CoA <=> 1,4-Dihydroxy-2-naphthoyl-CoA + H2O (R07263, EC 4.1.3.36). Catalysed by naphthoate synthase: BPUM_2716.
7) 1,4-Dihydroxy-2-naphthoyl-CoA => 1,4-Dihydroxy-2-naphthoate. 1,4-Dihydroxy-2-naphthoyl-CoA + H2O <=> 1,4-Dihydroxy-2-naphthoate + CoA (R07262, EC 3.1.2.28). Catalysed by 1,4-dihydroxy-2-naphthoyl-CoA hydrolase: BPUM_2836.
8) 1,4-Dihydroxy-2-naphthoate + all-trans-Polyprenyl diphosphate => Demethylmenaquinol. all-trans-Polyprenyl diphosphate + 1,4-Dihydroxy-2-naphthoate <=> Demethylmenaquinol + Diphosphate + CO2 (R10757, EC 2.5.1.74). Catalysed by 1,4-dihydroxy-2-naphthoate polyprenyltransferase: BPUM_2720.
9) Demethylmenaquinol => Menaquinol. Demethylmenaquinol + S-Adenosyl-L-methionine <=> Menaquinol + S-Adenosyl-L-homocysteine (R09736, EC 2.1.1.163). Catalysed by demethylmenaquinone methyltransferase / 2-methoxy-6-polyprenyl-1,4-benzoquinol methylase: BPUM_2006.

[Heme biosynthesis, bacteria, glutamyl-tRNA => coproporphyrin III => heme (module M00926, complete in this genome)]
1) L-Glutamyl-tRNA(Glu) => (S)-4-Amino-5-oxopentanoate. L-Glutamyl-tRNA(Glu) + NADPH + H+ <=> (S)-4-Amino-5-oxopentanoate + tRNA(Glu) + NADP+ (R04109, EC 1.2.1.70). Catalysed by glutamyl-tRNA reductase: BPUM_2458.
2) (S)-4-Amino-5-oxopentanoate => 5-Aminolevulinate. 5-Aminolevulinate <=> (S)-4-Amino-5-oxopentanoate (R02272, EC 5.4.3.8). Catalysed by glutamate-1-semialdehyde 2,1-aminomutase: BPUM_0825, BPUM_2453.
3) 5-Aminolevulinate => Porphobilinogen. 2 5-Aminolevulinate <=> Porphobilinogen + 2 H2O (R00036, EC 4.2.1.24). Catalysed by porphobilinogen synthase: BPUM_2454.
4) Porphobilinogen => Hydroxymethylbilane. 4 Porphobilinogen + H2O <=> Hydroxymethylbilane + 4 Ammonia (R00084, EC 2.5.1.61). Catalysed by hydroxymethylbilane synthase: BPUM_2456.
5) Hydroxymethylbilane => Uroporphyrinogen III. Hydroxymethylbilane <=> Uroporphyrinogen III + H2O (R03165, EC 4.2.1.75). Catalysed by uroporphyrinogen-III synthase: BPUM_1801, BPUM_2455.
6) Uroporphyrinogen III => Coproporphyrinogen III. Uroporphyrinogen III <=> Coproporphyrinogen III + 4 CO2 (R03197, EC 4.1.1.37). Catalysed by uroporphyrinogen decarboxylase: BPUM_0958.
7) Coproporphyrinogen III => Coproporphyrin III. Coproporphyrinogen III + 3 Oxygen <=> Coproporphyrin III + 3 Hydrogen peroxide (R04178, EC 1.3.3.15). Catalysed by protoporphyrinogen/coproporphyrinogen III oxidase: BPUM_0960.
8) Coproporphyrin III => Fe-coproporphyrin III. Fe-coproporphyrin III + 2 H+ <=> Coproporphyrin III + Fe2+ (R11329, EC 4.99.1.9). Catalysed by protoporphyrin/coproporphyrin ferrochelatase: BPUM_0959.
9) Fe-coproporphyrin III => Heme. Fe-coproporphyrin III + 2 Hydrogen peroxide <=> Heme + 2 CO2 + 4 H2O (R11522, EC 1.3.98.5). Catalysed by hydrogen peroxide-dependent heme synthase: BPUM_3416.

[Thiamine biosynthesis, prokaryotes, AIR (+ DXP/glycine) => TMP/TPP (module M00895, complete in this genome)]
1) Sulfur-carrier protein => Adenylyl-[sulfur-carrier protein]. Sulfur-carrier protein + ATP <=> Adenylyl-[sulfur-carrier protein] + Diphosphate (R07459, EC 2.7.7.73). Catalysed by sulfur carrier protein ThiS adenylyltransferase: BPUM_1099.
2) Adenylyl-[sulfur-carrier protein] => Thiocarboxy-[sulfur-carrier protein]. [Enzyme]-S-sulfanylcysteine + Adenylyl-[sulfur-carrier protein] + Reduced acceptor <=> AMP + Thiocarboxy-[sulfur-carrier protein] + [Enzyme]-cysteine + Acceptor (R07461, EC 2.8.1.4). Catalysed by tRNA uracil 4-sulfurtransferase: BPUM_2602.
3) New starting compound: Glycine => Iminoglycine. Glycine + Oxygen <=> Iminoglycine + Hydrogen peroxide (R07463, EC 1.4.3.19). Catalysed by glycine oxidase: BPUM_1096.
4) 1-Deoxy-D-xylulose 5-phosphate + Iminoglycine + Thiocarboxy-[sulfur-carrier protein] => 2-[(2R,5Z)-2-Carboxy-4-methylthiazol-5(2H)-ylidene]ethyl phosphate. 1-Deoxy-D-xylulose 5-phosphate + Iminoglycine + Thiocarboxy-[sulfur-carrier protein] <=> 2-[(2R,5Z)-2-Carboxy-4-methylthiazol-5(2H)-ylidene]ethyl phosphate + Sulfur-carrier protein + 2 H2O (R10247, EC 2.8.1.10). Catalysed by thiazole synthase: BPUM_1098.
5) 2-[(2R,5Z)-2-Carboxy-4-methylthiazol-5(2H)-ylidene]ethyl phosphate <=> 2-(2-Carboxy-4-methylthiazol-5-yl)ethyl phosphate (R09977, EC 5.3.99.10). Catalysed by thiazole tautomerase (transcriptional regulator TenI): BPUM_1095.
6) New starting compound: Aminoimidazole ribotide => 4-Amino-2-methyl-5-(phosphooxymethyl)pyrimidine. Aminoimidazole ribotide + S-Adenosyl-L-methionine <=> 4-Amino-2-methyl-5-(phosphooxymethyl)pyrimidine + 5'-Deoxyadenosine + L-Methionine + Formate + CO (R03472, EC 4.1.99.17). Catalysed by phosphomethylpyrimidine synthase: BPUM_2421.
7) 4-Amino-2-methyl-5-(phosphooxymethyl)pyrimidine => 4-Amino-5-hydroxymethyl-2-methylpyrimidine diphosphate. ATP + 4-Amino-2-methyl-5-(phosphooxymethyl)pyrimidine <=> ADP + 4-Amino-5-hydroxymethyl-2-methylpyrimidine diphosphate (R04509, EC 2.7.4.7). Catalysed by hydroxymethylpyrimidine/phosphomethylpyrimidine kinase: BPUM_1100.
8) 4-Amino-5-hydroxymethyl-2-methylpyrimidine diphosphate + 2-(2-Carboxy-4-methylthiazol-5-yl)ethyl phosphate => Thiamin monophosphate. 4-Amino-5-hydroxymethyl-2-methylpyrimidine diphosphate + 2-(2-Carboxy-4-methylthiazol-5-yl)ethyl phosphate <=> Thiamin monophosphate + Diphosphate + CO2 (R10712, EC 2.5.1.3). Catalysed by thiamine-phosphate pyrophosphorylase: thiE (BPUM_3483).
9) Thiamin monophosphate => Thiamin diphosphate. ATP + Thiamin monophosphate <=> ADP + Thiamin diphosphate (R00617, EC 2.7.4.16). Catalysed by thiamine-monophosphate kinase: BPUM_0521.

[Siroheme biosynthesis, glutamyl-tRNA => siroheme (module M00846, complete in this genome)]
1) L-Glutamyl-tRNA(Glu) => (S)-4-Amino-5-oxopentanoate. Reaction R04109 (BPUM_2458), as in step 1 of module M00926.
2) (S)-4-Amino-5-oxopentanoate => 5-Aminolevulinate. Reaction R02272 (BPUM_0825, BPUM_2453), as in step 2 of module M00926.
3) 5-Aminolevulinate => Porphobilinogen. Reaction R00036 (BPUM_2454), as in step 3 of module M00926.
4) Porphobilinogen => Hydroxymethylbilane. Reaction R00084 (BPUM_2456), as in step 4 of module M00926.
5) Hydroxymethylbilane => Uroporphyrinogen III. Reaction R03165 (BPUM_1801, BPUM_2455), as in step 5 of module M00926.
6) Uroporphyrinogen III => Precorrin 2. 2 S-Adenosyl-L-methionine + Uroporphyrinogen III <=> 2 S-Adenosyl-L-homocysteine + Precorrin 2 (R03194, EC 2.1.1.107). Catalysed by uroporphyrin-III C-methyltransferase: BPUM_1460.
7) Precorrin 2 => Sirohydrochlorin. Precorrin 2 + NAD+ <=> Sirohydrochlorin + NADH + H+ (R03947, EC 1.3.1.76). Catalysed by precorrin-2 dehydrogenase: BPUM_1462.
8) Sirohydrochlorin => Siroheme. Siroheme + 2 H+ <=> Fe2+ + Sirohydrochlorin (R02864, EC 4.99.1.4). Catalysed by sirohydrochlorin ferrochelatase: BPUM_1461.

[Tetrahydrofolate biosynthesis, GTP => THF (module M00126, complete in this genome)]
1) GTP => Formamidopyrimidine nucleoside triphosphate. GTP + H2O <=> Formamidopyrimidine nucleoside triphosphate (R00428, EC 3.5.4.16). Catalysed by GTP cyclohydrolase IA: BPUM_2009.
2) Formamidopyrimidine nucleoside triphosphate => 2,5-Diaminopyrimidine nucleoside triphosphate. Formamidopyrimidine nucleoside triphosphate + H2O <=> 2,5-Diaminopyrimidine nucleoside triphosphate + Formate (R05046, EC 3.5.4.16). Catalysed by GTP cyclohydrolase IA: BPUM_2009.
3) 2,5-Diaminopyrimidine nucleoside triphosphate <=> 2,5-Diamino-6-(5'-triphosphoryl-3',4'-trihydroxy-2'-oxopentyl)-amino-4-oxopyrimidine (R05048, EC 3.5.4.16). Catalysed by GTP cyclohydrolase IA: BPUM_2009.
4) 2,5-Diamino-6-(5'-triphosphoryl-3',4'-trihydroxy-2'-oxopentyl)-amino-4-oxopyrimidine => 7,8-Dihydroneopterin 3'-triphosphate. 7,8-Dihydroneopterin 3'-triphosphate + H2O <=> 2,5-Diamino-6-(5'-triphosphoryl-3',4'-trihydroxy-2'-oxopentyl)-amino-4-oxopyrimidine (R04639, EC 3.5.4.16). Catalysed by GTP cyclohydrolase IA: BPUM_2009.
5) 7,8-Dihydroneopterin 3'-triphosphate => Dihydroneopterin phosphate. Reaction R04638. No gene is listed for this step.
6) Dihydroneopterin phosphate => 7,8-Dihydroneopterin. Reaction R04621. No gene is listed for this step.
* Alternative to steps 5-6: 7,8-Dihydroneopterin 3'-triphosphate => 7,8-Dihydroneopterin. 7,8-Dihydroneopterin 3'-triphosphate + 3 H2O <=> 7,8-Dihydroneopterin + 3 Orthophosphate (R04620, EC 3.1.3.1). Catalysed by alkaline phosphatase: BPUM_0896.
7) 7,8-Dihydroneopterin => 6-(Hydroxymethyl)-7,8-dihydropterin. 7,8-Dihydroneopterin <=> Glycolaldehyde + 6-(Hydroxymethyl)-7,8-dihydropterin (R03504, EC 4.1.2.25). Catalysed by 7,8-dihydroneopterin aldolase/epimerase/oxygenase: BPUM_0062.
8) 6-(Hydroxymethyl)-7,8-dihydropterin => 6-Hydroxymethyl-7,8-dihydropterin diphosphate. ATP + 6-(Hydroxymethyl)-7,8-dihydropterin <=> AMP + 6-Hydroxymethyl-7,8-dihydropterin diphosphate (R03503, EC 2.7.6.3). Catalysed by 2-amino-4-hydroxy-6-hydroxymethyldihydropteridine diphosphokinase: BPUM_0063.
9) From the product of step 7: 6-(Hydroxymethyl)-7,8-dihydropterin => Dihydropteroate. 6-(Hydroxymethyl)-7,8-dihydropterin + 4-Aminobenzoate <=> Dihydropteroate + H2O (R03066, EC 2.5.1.15). Catalysed by dihydropteroate synthase: BPUM_0061.
10) From the product of step 8: 6-Hydroxymethyl-7,8-dihydropterin diphosphate => Dihydropteroate. 6-Hydroxymethyl-7,8-dihydropterin diphosphate + 4-Aminobenzoate <=> Diphosphate + Dihydropteroate (R03067, EC 2.5.1.15). Catalysed by dihydropteroate synthase: BPUM_0061.
11) Dihydropteroate => Dihydrofolate. ATP + Dihydropteroate + L-Glutamate <=> ADP + Orthophosphate + Dihydrofolate (R02237, EC 6.3.2.12, 6.3.2.17). Catalysed by dihydrofolate synthase / folylpolyglutamate synthase: BPUM_2448.
12) Dihydrofolate <=> Tetrahydrofolate. Tetrahydrofolate + NAD+ <=> Dihydrofolate + NADH + H+ (R00936, EC 1.5.1.3). Catalysed by dihydrofolate reductase: BPUM_1915. Alternatively: Tetrahydrofolate + NADP+ <=> Dihydrofolate + NADPH + H+ (R00939, EC 1.5.1.3). Catalysed by dihydrofolate reductase: BPUM_1915.

[Pyrimidine ribonucleotide biosynthesis, UMP => UDP/UTP,CDP/CTP (module M00052, complete in this genome)]
1) UMP <=> UDP. ATP + UMP <=> ADP + UDP (R00158, EC 2.7.4.22). Catalysed by uridylate kinase: pyrH (BPUM_1550).
2) UDP <=> UTP. ATP + UDP <=> ADP + UTP (R00156, EC 2.7.4.6). Catalysed by nucleoside-diphosphate kinase: BPUM_2004.
3) UTP => CTP. ATP + UTP + Ammonia <=> ADP + Orthophosphate + CTP (R00571, EC 6.3.4.2). Catalysed by CTP synthase: BPUM_3360. Alternatively: ATP + UTP + L-Glutamine + H2O <=> ADP + Orthophosphate + CTP + L-Glutamate (R00573, EC 6.3.4.2). Catalysed by CTP synthase: BPUM_3360.
4) CTP <=> CDP. ATP + CDP <=> ADP + CTP (R00570, EC 2.7.4.6). Catalysed by nucleoside-diphosphate kinase: BPUM_2004.

[NAD biosynthesis, aspartate => quinolinate => NAD (module M00115, complete in this genome)]
1) L-Aspartate => Iminoaspartate. L-Aspartate + Oxygen <=> Iminoaspartate + Hydrogen peroxide (R00481, EC 1.4.3.16). Catalysed by L-aspartate oxidase: BPUM_2427.
2) Iminoaspartate => Quinolinate. Quinolinate + 2 H2O + Orthophosphate <=> Iminoaspartate + Glycerone phosphate (R04292, EC 2.5.1.72). Catalysed by quinolinate synthase: BPUM_2425.
3) Quinolinate => Nicotinate D-ribonucleotide. Nicotinate D-ribonucleotide + Diphosphate + CO2 <=> Quinolinate + 5-Phospho-alpha-D-ribose 1-diphosphate (R03348, EC 2.4.2.19). Catalysed by nicotinate-nucleotide pyrophosphorylase (carboxylating): BPUM_2426.
4) Nicotinate D-ribonucleotide => Deamino-NAD+. ATP + Nicotinate D-ribonucleotide <=> Diphosphate + Deamino-NAD+ (R03005, EC 2.7.7.18). Catalysed by nicotinate-nucleotide adenylyltransferase: BPUM_2298.
5) Deamino-NAD+ => NAD+. ATP + Deamino-NAD+ + Ammonia <=> AMP + Diphosphate + NAD+ (R00189, EC 6.3.1.5). Catalysed by NAD+ synthase: BPUM_0289.

[Pantothenate biosynthesis, valine/L-aspartate => pantothenate (module M00119, complete in this genome)]
1) L-Valine <=> 3-Methyl-2-oxobutanoic acid. L-Valine + 2-Oxoglutarate <=> 3-Methyl-2-oxobutanoic acid + L-Glutamate (R01214, EC 2.6.1.42). Catalysed by branched-chain amino acid aminotransferase: BPUM_2473, BPUM_3500.
2) 3-Methyl-2-oxobutanoic acid => 2-Dehydropantoate. 5,10-Methylenetetrahydrofolate + 3-Methyl-2-oxobutanoic acid + H2O <=> Tetrahydrofolate + 2-Dehydropantoate (R01226, EC 2.1.2.11). Catalysed by 3-methyl-2-oxobutanoate hydroxymethyltransferase: BPUM_1974.
3) 2-Dehydropantoate => (R)-Pantoate. (R)-Pantoate + NADP+ <=> 2-Dehydropantoate + NADPH + H+ (R02472, EC 1.1.1.169). Catalysed by 2-dehydropantoate 2-reductase: BPUM_1404.
4) New starting compound: L-Aspartate => beta-Alanine. L-Aspartate <=> beta-Alanine + CO2 (R00489, EC 4.1.1.11). Catalysed by aspartate 1-decarboxylase: BPUM_1972.
5) (R)-Pantoate + beta-Alanine => Pantothenate. ATP + (R)-Pantoate + beta-Alanine <=> AMP + Diphosphate + Pantothenate (R02473, EC 6.3.2.1). Catalysed by pantoate--beta-alanine ligase: BPUM_1973.

[Coenzyme A biosynthesis, pantothenate => CoA (module M00120, complete in this genome)]
1) Pantothenate => D-4'-Phosphopantothenate. ATP + Pantothenate <=> ADP + D-4'-Phosphopantothenate (R03018, EC 2.7.1.33). Catalysed by type I pantothenate kinase: BPUM_2105; type III pantothenate kinase: BPUM_0054.
2) D-4'-Phosphopantothenate => (R)-4'-Phosphopantothenoyl-L-cysteine. CTP + D-4'-Phosphopantothenate + L-Cysteine <=> CMP + Diphosphate + (R)-4'-Phosphopantothenoyl-L-cysteine (R04231, EC 6.3.2.5). Catalysed by phosphopantothenoylcysteine decarboxylase / phosphopantothenate---cysteine ligase: BPUM_1469.
3) (R)-4'-Phosphopantothenoyl-L-cysteine => Pantetheine 4'-phosphate. (R)-4'-Phosphopantothenoyl-L-cysteine <=> Pantetheine 4'-phosphate + CO2 (R03269, EC 4.1.1.36). Catalysed by phosphopantothenoylcysteine decarboxylase / phosphopantothenate---cysteine ligase: BPUM_1469.
4) Pantetheine 4'-phosphate => Dephospho-CoA. ATP + Pantetheine 4'-phosphate <=> Diphosphate + Dephospho-CoA (R03035, EC 2.7.7.3). Catalysed by pantetheine-phosphate adenylyltransferase: coaD (BPUM_1395).
5) Dephospho-CoA => CoA. ATP + Dephospho-CoA <=> ADP + CoA (R00130, EC 2.7.1.24). Catalysed by dephospho-CoA kinase: BPUM_2548.

[Adenine ribonucleotide biosynthesis, IMP => ADP,ATP (module M00049, complete in this genome)]
1) IMP => N6-(1,2-Dicarboxyethyl)-AMP. GTP + IMP + L-Aspartate <=> GDP + Orthophosphate + N6-(1,2-Dicarboxyethyl)-AMP (R01135, EC 6.3.4.4). Catalysed by adenylosuccinate synthase: BPUM_3693.
2) N6-(1,2-Dicarboxyethyl)-AMP => AMP. N6-(1,2-Dicarboxyethyl)-AMP <=> Fumarate + AMP (R01083, EC 4.3.2.2). Catalysed by adenylosuccinate lyase: BPUM_0598.
3) AMP => ADP. ATP + AMP <=> 2 ADP (R00127, EC 2.7.4.3). Catalysed by adenylate kinase: BPUM_0123.
4) ADP => ATP. ATP + NDP <=> ADP + Nucleoside triphosphate (R00331, EC 2.7.4.6). Catalysed by nucleoside-diphosphate kinase: BPUM_2004.

[C1-unit interconversion, prokaryotes (module M00140, complete in this genome)]
1) Tetrahydrofolate => 5,10-Methylenetetrahydrofolate. 5,10-Methylenetetrahydrofolate + Glycine + H2O <=> Tetrahydrofolate + L-Serine (R00945, EC 2.1.2.1). Catalysed by glycine hydroxymethyltransferase: BPUM_3335.
